One subsystem of EMBL GEMs Campylobacter hyointestinalis subsp lawsonii LMG 15993, a genome-scale metabolic model of Campylobacter hyointestinalis subsp lawsonii LMG 15993: 13 reactions and 17 genes.
The model file names no subsystems; reactions are grouped by the subsystem or pathway that their identifiers have in BiGG, VMH, KEGG or MetaCyc, so a group may be only a fragment of its pathway.

1. Aspartate kinase, EC 2.7.2.4
   L-Aspartate + ATP <=> 4-Phospho-L-aspartate + ADP  (cytosol)
   Genes: WP_063997969.1

2. Aspartate-semialdehyde dehydrogenase, EC 1.2.1.11
   L-Aspartate 4-semialdehyde + NADP+ + Phosphate <=> 4-Phospho-L-aspartate + H+ + NADPH  (cytosol)
   Genes: WP_063997636.1

3. L-allo-threonine dehydrogenase, EC 1.1.1.381
   L-Allo-threonine + NADP+ <=> L-2-Amino-3-oxobutanoate + H+ + NADPH  (cytosol)
   Genes: WP_063998202.1

4. Homoserine dehydrogenase (NADPH), EC 1.1.1.3
   L-Homoserine + NADP+ <=> L-Aspartate 4-semialdehyde + H+ + NADPH  (cytosol)
   Genes: WP_063997769.1

5. Dihydrodipicolinate synthase
   L-Aspartate 4-semialdehyde + Pyruvate => 2,3-Dihydrodipicolinate + H+ + 2 H2O  (cytosol)
   Genes: WP_063998024.1

6. Dihydrodipicolinate reductase (NADPH), EC 1.3.1.26
   2,3-Dihydrodipicolinate + H+ + NADPH => NADP+ + 2,3,4,5-Tetrahydrodipicolinate  (cytosol)
   Genes: WP_063997774.1

7. Tetrahydrodipicolinate succinylase, EC 2.3.1.117
   H2O + Succinyl-CoA + 2,3,4,5-Tetrahydrodipicolinate => CoA + N-Succinyl-2-L-amino-6-oxoheptanedioate  (cytosol)
   Genes: WP_063997461.1 or WP_063998609.1 or WP_063998623.1

8. Succinyldiaminopimelate transaminase, EC 2.6.1.17
   2-Oxoglutarate + N-Succinyl-LL-2,6-diaminoheptanedioate <=> L-Glutamate + N-Succinyl-2-L-amino-6-oxoheptanedioate  (cytosol)
   Genes: WP_063998079.1

9. Homoserine kinase, EC 2.7.1.39
   ATP + L-Homoserine => ADP + H+ + O-Phospho-L-homoserine  (cytosol)
   Genes: WP_063997565.1

10. Threonine synthase, EC 4.2.3.1
   H2O + O-Phospho-L-homoserine => Phosphate + L-Threonine  (cytosol)
   Genes: WP_082858049.1

11. Succinyl-diaminopimelate desuccinylase, EC 3.5.1.18
   H2O + N-Succinyl-LL-2,6-diaminoheptanedioate => LL-2,6-Diaminoheptanedioate + Succinate  (cytosol)
   Genes: WP_063998476.1

12. Diaminopimelate epimerase, EC 5.1.1.7
   LL-2,6-Diaminoheptanedioate <=> Meso-2,6-Diaminoheptanedioate  (cytosol)
   Genes: WP_063998907.1

13. Diaminopimelate decarboxylase, EC 4.1.1.20
   Meso-2,6-Diaminoheptanedioate + H+ => CO2 + L-Lysine  (cytosol)
   Genes: WP_063997648.1 or WP_063997751.1 or WP_063998607.1

Genes: WP_063997636.1, WP_063997969.1, WP_063998202.1, WP_063997648.1, WP_063997751.1, WP_063998607.1, WP_063998907.1, WP_063997774.1, WP_063998024.1, WP_063997769.1, WP_063997565.1, WP_063998476.1, WP_063998079.1, WP_063997461.1, WP_063998609.1, WP_063998623.1, WP_082858049.1

Subsystem: Threonine and Lysine Metabolism